Model Exported from COBRA Toolbox (emilpaulitz/PCM): Nitrogen metabolism
Organism: an organism or community that the file does not name
17 reactions and 7 genes.

1. L-glutamate:ferredoxin oxidoreductase (transaminating), EC 1.4.7.1
   alpha-Ketoglutarate, 2-Oxoglutarate + Glutamine + 2 H+, proton + 2 Reduced ferredoxin -> 2 Glutamate + 2 Oxidized ferredoxin  (chloroplast)
   Genes: ATAre_6_2G39970

2. L-glutamate:NAD+ oxidoreductase (deaminating)
   H2O, water + Glutamate + NAD+ -> NADH + alpha-Ketoglutarate, 2-Oxoglutarate + H+, proton + Ammonia  (chloroplast)
   Genes: ATAre_6_5G51700
   Note: Imported from aragem model, gpr from Uniprot

3. L-glutamate:ferredoxin oxidoreductase (transaminating), EC 1.4.7.1
   alpha-Ketoglutarate, 2-Oxoglutarate + Glutamine + 2 H+, proton + 2 Reduced ferredoxin -> 2 Glutamate + 2 Oxidized ferredoxin  (chloroplast)
   Genes: ATAre_6_5G13010

4. L-glutamate:ferredoxin oxidoreductase (transaminating), EC 1.4.7.1
   alpha-Ketoglutarate, 2-Oxoglutarate + Glutamine + 2 H+, proton + 2 Reduced ferredoxin -> 2 Glutamate + 2 Oxidized ferredoxin  (chloroplast)
   Genes: ATAre_6_5G51700

5. L-glutamate:NAD+ oxidoreductase (transaminating), EC 1.4.1.14
   NADH + alpha-Ketoglutarate, 2-Oxoglutarate + Glutamine + H+, proton -> 2 Glutamate + NAD+  (chloroplast)
   Genes: ATAre_6_5G51700

6. L-glutamate:NADP+ oxidoreductase (transaminating), EC 1.4.1.13
   NADPH + alpha-Ketoglutarate, 2-Oxoglutarate + Glutamine + H+, proton -> NADP+ + 2 Glutamate  (chloroplast)
   Genes: ATAre_6_5G51700

7. L-glutamate:NAD+ oxidoreductase (deaminating) (reversible)
   NADH + alpha-Ketoglutarate, 2-Oxoglutarate + H+, proton + Ammonia -> H2O, water + Glutamate + NAD+  (chloroplast)
   Genes: ATAre_6_5G51700
   Note: Imported from aragem model, gpr from Uniprot

8. carbon-dioxide:ammonia ligase (ADP-forming,carbamate-phosphorylating)
   H2O, water + 2 Adenosine 5-triphosphate + CO2, carbon dioxide + Ammonia -> 2 Adenosine 5-diphosphate + Orthophosphate + 3 H+, proton + Carbamoyl phosphate  (chloroplast)
   Genes: ATAre_6_1G36500
   Note: Imported from aragem model, gpr from Uniprot

9. ATP:carbamate phosphotransferase (reversible), EC 6.3.5.5
   Adenosine 5-diphosphate + H+, proton + Carbamoyl phosphate -> Adenosine 5-triphosphate + Carbamate  (chloroplast)
   Genes: ATAre_6_1G36500

10. ATP:carbamate phosphotransferase, EC 6.3.5.5
   Adenosine 5-triphosphate + Carbamate -> Adenosine 5-diphosphate + H+, proton + Carbamoyl phosphate  (chloroplast)
   Genes: ATAre_6_1G36500

11. ATP:carbamate phosphotransferase (reversible), EC 6.3.5.5
   Adenosine 5-diphosphate + H+, proton + Carbamoyl phosphate -> Adenosine 5-triphosphate + Carbamate  (chloroplast)
   Genes: ATAre_6_3G27200

12. ATP:carbamate phosphotransferase, EC 6.3.5.5
   Adenosine 5-triphosphate + Carbamate -> Adenosine 5-diphosphate + H+, proton + Carbamoyl phosphate  (chloroplast)
   Genes: ATAre_6_3G27200

13. ATP:carbamate phosphotransferase (reversible), EC 6.3.5.5
   Adenosine 5-diphosphate + H+, proton + Carbamoyl phosphate -> Adenosine 5-triphosphate + Carbamate  (chloroplast)
   Genes: ATAre_6_3G36580

14. ATP:carbamate phosphotransferase, EC 6.3.5.5
   Adenosine 5-triphosphate + Carbamate -> Adenosine 5-diphosphate + H+, proton + Carbamoyl phosphate  (chloroplast)
   Genes: ATAre_6_3G36580

15. carbamate hydro-lyase;
   H+, proton + Bicarbonate + Cyanate -> Carbamate + CO2, carbon dioxide  (chloroplast)
   Note: Evidence and GPR from Uniprot or BRENDA

16. carbonate hydro-lyase (carbon-dioxide-forming) (reversible), EC 4.2.1.1
   H2O, water + CO2, carbon dioxide -> H+, proton + Bicarbonate  (chloroplast)
   Genes: ATAre_6_3G10560

17. carbonate hydro-lyase (carbon-dioxide-forming), EC 4.2.1.1
   H+, proton + Bicarbonate -> H2O, water + CO2, carbon dioxide  (chloroplast)
   Genes: ATAre_6_3G10560

Genes: ATAre_6_2G39970, ATAre_6_5G13010, ATAre_6_5G51700, ATAre_6_1G36500, ATAre_6_3G27200, ATAre_6_3G36580, ATAre_6_3G10560